blankName (saracardoso/Metabolic_Models): Cholesterol metabolism
Organism: Homo sapiens
57 reactions and 31 genes.

1. MAR01437, EC 2.3.3.10
   acetoacetyl-CoA + acetyl-CoA + H2O -> CoA + H+ + HMG-CoA  (cytosol)
   Genes: HMGCS1
   Evidence: PMID 7913309, 11087424, 11108725, 1358203, 7893153
   KEGG R01978; MetaNetX MNXR100660, MNXR107257

2. MAR01451, EC 4.1.1.33
   (R)-5-diphosphomevalonate + ATP -> ADP + CO2 + isopentenyl-pPP + Pi  (cytosol)
   Genes: MVD
   Evidence: PMID 8626466, 11108725, 12121718, 12520181, 12736493, 12913254, 14972328, 15467276, 17180682, 8626466, 9375384
   KEGG R01121; MetaNetX MNXR124221, MNXR97776

3. MAR01457, EC 2.5.1.1, 2.5.1.10, 2.5.1.29
   dimethylallyl-PP + isopentenyl-pPP -> geranyl-PP + PPi  (cytosol)
   Genes: GGPS1 or FDPS
   Evidence: PMID 10026212, 9741684, 16684881, 11108725, 12121718, 17180682, 7295734, 8119922, 8188698
   KEGG R01658; MetaNetX MNXR97512

4. MAR01460, EC 2.5.1.1, 2.5.1.10, 2.5.1.29
   geranyl-PP + isopentenyl-pPP -> farnesyl-PP + PPi  (cytosol)
   Genes: GGPS1 or FDPS
   Evidence: PMID 10026212, 9741684, 16684881, 11108725, 12121718, 17180682, 7295734, 8119922, 8188698
   KEGG R02003; MetaNetX MNXR99634

5. MAR01531, EC 1.14.13.15
   H+ + NADH + O2 + provitamin D3 -> 27alpha-hydroxy-7-dehydrocholesterol + H2O + NAD+  (cytosol)
   Genes: CYP27A1
   Evidence: PMID 11254748, 12581873
   MetaNetX MNXR103635

6. MAR01570, EC 1.3.1.72
   H+ + NADPH + zymosterol -> cholestenol + NADP+  (cytosol)
   Genes: DHCR24
   Evidence: PMID 12162789, 9291139, 9638657
   KEGG R07498; MetaNetX MNXR105284

7. MAR01577, EC 4.1.3.4
   HMG-CoA -> acetoacetate + acetyl-CoA  (mitochondria)
   Genes: HMGCL or HMGCLL1
   Evidence: PMID 8440722, 164460, 8440722
   KEGG R01360; MetaNetX MNXR100662, MNXR106950 Closed in the default model.

8. MAR01576, EC 6.2.1.16
   acetoacetate + ATP + CoA -> acetoacetyl-CoA + AMP + PPi  (mitochondria)
   Genes: AACS
   Evidence: PMID 4073493
   Rhea 16118, 16117; KEGG R01357; MetaNetX MNXR95136

9. MAR03105, EC 2.3.1.9
   acetoacetyl-CoA + CoA <-> 2 acetyl-CoA  (peroxisome)
   Genes: ACAT2
   Evidence: PMID 10064897, 10806397, 1121274, 11330060, 15733928, 1679347, 16927236, 17236799, 1735445, 1979337, 3194209, 6131897, 6378901, 7911016, 8241273
   Rhea 21039, 21036; KEGG R00238; MetaNetX MNXR95194

10. MAR04630, EC 1.1.1.34
   2 H+ + HMG-CoA + 2 NADPH -> (R)-mevalonate + CoA + 2 NADP+  (peroxisome)
   Genes: HMGCR
   Evidence: PMID 10698924, 11108725, 12454262, 3745272, 3883347
   KEGG R02082; MetaNetX MNXR107304 Closed in the default model.

11. Mevalonate Kinase (ATP) (MAR01520), EC 2.7.1.36
   (R)-mevalonate + ATP -> ADP + H+ + (R)-5-phosphomevalonate  (peroxisome)
   Genes: MVK
   Evidence: PMID 11111079
   Rhea 17066, 17065; MetaNetX MNXR101495

12. Phosphomevalonate Kinase (MAR01628), EC 2.7.4.2
   ATP + (R)-5-phosphomevalonate -> ADP + (R)-5-diphosphomevalonate  (peroxisome)
   Genes: PMVK
   Evidence: PMID 11111079
   Rhea 16342, 16341; MetaNetX MNXR103043

13. Diphosphomevalonate Decarboxylase (MAR00441), EC 4.1.1.33
   ATP + (R)-5-diphosphomevalonate -> ADP + CO2 + isopentenyl-pPP + Pi  (peroxisome)
   Genes: MVD
   Evidence: PMID 8188698
   MetaNetX MNXR97776

14. Dimethylallyltranstransferase (MAR00285), EC 2.5.1.1
   isopentenyl-pPP + dimethylallyl-PP -> PPi + geranyl-PP  (peroxisome)
   Genes: FDPS
   Evidence: PMID 8188698
   MetaNetX MNXR97512

15. Geranyltranstransferase (MAR01397), EC 2.5.1.10
   isopentenyl-pPP + geranyl-PP -> PPi + farnesyl-PP  (peroxisome)
   Genes: FDPS
   Evidence: PMID 8188698
   MetaNetX MNXR99634

16. Isopentenyl-Diphosphate D-Isomerase (MAR01468), EC 5.3.3.2
   isopentenyl-pPP <-> dimethylallyl-PP  (peroxisome)
   Genes: IDI1 or IDI2
   Evidence: PMID 11111079
   MetaNetX MNXR100796

17. Hydroxymethylglutaryl Coenzyme A Lyase (MAR01449), EC 4.1.3.4
   HMG-CoA -> acetyl-CoA + acetoacetate  (peroxisome)
   Genes: HMGCL
   Evidence: PMID 11111079
   MetaNetX MNXR100662

18. Cytochrome P450 Lanosterol 14-Alpha-Demethylase (NADP) (MAR01497), EC 1.14.14.1
   2 H+ + lanosterol + 3 NADPH + 3 O2 -> 4,4-dimethyl-5alpha-cholesta-8,14,24-trien-3beta-ol + formate + 4 H2O + 3 NADP+  (cytosol)
   Genes: CYP4F8
   Evidence: PMID 10405341
   MetaNetX MNXR101115

19. Cholesterol Monooxygenase (MAR01578)
   cholesterol + H+ + NADPH + O2 -> H2O + NADP+ + 20-hydroxycholesterol  (mitochondria)
   Evidence: PMID 1525048
   MetaNetX MNXR102300 Closed in the default model.

20. Squalene Synthase (MAR01715), EC 2.5.1.21
   H+ + NADPH + 2 farnesyl-PP -> NADP+ + 2 PPi + squalene  (endoplasmic reticulum)
   Genes: FDFT1
   Evidence: PMID 1318747
   MetaNetX MNXR104529

21. Squalene Epoxidase, Endoplasmic Reticular (NADP) (MAR01714), EC 1.14.99.7
   H+ + NADPH + O2 + squalene -> H2O + NADP+ + squalene 2,3-oxide  (endoplasmic reticulum)
   Genes: SQLE
   Evidence: PMID 1964954
   MetaNetX MNXR104447

22. Lanosterol Synthase (MAR01498), EC 5.4.99.7
   squalene 2,3-oxide -> lanosterol  (endoplasmic reticulum)
   Genes: LSS
   Evidence: PMID 17925399, 17925400, 18830876, 18830877
   MetaNetX MNXR101117

23. Lanosterol, NADPH:Oxygen Oxidoreductase (14-Methyl Cleaving) (MAR02200), EC 1.14.13.70
   2 H+ + 3 NADPH + 3 O2 + lanosterol -> formate + 4 H2O + 3 NADP+ + 4,4-dimethyl-5alpha-cholesta-8,14,24-trien-3beta-ol  (endoplasmic reticulum)
   Genes: CYP51A1
   Evidence: PMID 11969204, 7946524
   MetaNetX MNXR101115

24. C-14 Sterol Reductase (MAR00101), EC 1.3.1.70
   H+ + NADPH + 4,4-dimethyl-5alpha-cholesta-8,14,24-trien-3beta-ol -> NADP+ + 14-demethyllanosterol  (endoplasmic reticulum)
   Genes: TM7SF2
   Evidence: PMID 16784888
   MetaNetX MNXR96383

25. C-4 Sterol Methyl Oxidase (4, 4-Dimethylzymosterol) (MAR00116), EC 4.2.1.17
   3 H+ + 3 NADPH + 3 O2 + 14-demethyllanosterol -> 4 H2O + 3 NADP+ + 4alpha-carboxy-4beta-methyl-5alpha-cholesta-8,24-dien-3beta-ol  (endoplasmic reticulum)
   Genes: MSMO1
   MetaNetX MNXR94990

26. C-3 Sterol Dehydrogenase (4-Methylzymosterol) (MAR00113)
   NADP+ + 4alpha-carboxy-4beta-methyl-5alpha-cholesta-8,24-dien-3beta-ol -> CO2 + H+ + NADPH + 3-keto-4-methylzymosterol  (endoplasmic reticulum)
   Genes: NSDHL
   Evidence: PMID 10710235, 14506130
   MetaNetX MNXR95038

27. C-4 Methyl Sterol Oxidase (MAR00117)
   NADP+ + O2 + 3-keto-4-methylzymosterol -> CO2 + H+ + NADPH + Zymosterol Intermediate 2  (endoplasmic reticulum)
   Genes: NSDHL
   MetaNetX MNXR96419

28. C-3 Sterol Keto Reductase (Zymosterol) (MAR00115), EC 4.2.1.17
   H+ + NADPH + Zymosterol Intermediate 2 -> NADP+ + zymosterol  (endoplasmic reticulum)
   Genes: HSD17B4
   Evidence: PMID 12829805
   MetaNetX MNXR96413

29. 3-Beta-Hydroxysteroid-Delta (8), Delta (7)-Isomerase (MAR00443), EC 5.3.3.5
   zymosterol -> 5alpha-cholesta-7,24-dien-3beta-ol  (endoplasmic reticulum)
   Genes: EBP
   Evidence: PMID 10391219
   MetaNetX MNXR96689

30. Lathosterol Oxidase (MAR01508), EC 1.3.3.2
   H+ + NADPH + O2 + 5alpha-cholesta-7,24-dien-3beta-ol -> 2 H2O + NADP+ + 7-dehydrodesmosterol  (endoplasmic reticulum)
   Genes: SC5D
   Evidence: PMID 10344195
   MetaNetX MNXR101244

31. 7-Dehydrocholesterol Reductase (MAR00227), EC 1.3.1.21
   H+ + NADPH + 7-dehydrodesmosterol -> NADP+ + desmosterol  (endoplasmic reticulum)
   Genes: DHCR7
   Evidence: PMID 9465114
   MetaNetX MNXR97383

32. 24-Dehydrocholesterol Reductase [Precursor] (MAR00222), EC 2.3.1.42
   FADH2 + desmosterol -> cholesterol + FAD  (endoplasmic reticulum)
   Genes: DHCR24
   Evidence: PMID 17984220, 19520779, 19520780
   MetaNetX MNXR97382

33. Desmosterol Reductase (MAR08218)
   H+ + NADPH + desmosterol -> cholesterol + NADP+  (endoplasmic reticulum)
   Genes: DHCR24
   Evidence: PMID 17015489, 18216769, 6833883, 11229876

34. Lanosterol D24-Reductase (MAR02206), EC 1.3.1.72
   NADP+ + lathosterol <-> H+ + NADPH + 5alpha-cholesta-7,24-dien-3beta-ol  (endoplasmic reticulum)
   Genes: DHCR24
   Evidence: PMID 7946524
   MetaNetX MNXR96690

35. Delta24-Sterol Reductase (MAR02337), EC 1.3.1.72
   H+ + NADPH + zymosterol <-> NADP+ + cholestenol  (endoplasmic reticulum)
   Genes: DHCR24
   Evidence: PMID 12162789, 9291139, 9638657
   MetaNetX MNXR105284

36. 3-Beta-Hydroxysteroid-Delta (8), Delta (7)-Isomerase (MAR00445), EC 5.3.3.5
   cholestenol -> lathosterol  (endoplasmic reticulum)
   Genes: EBP
   Evidence: PMID 10391219
   MetaNetX MNXR96687

37. Lathosterol Oxidase (MAR01510), EC 1.3.3.2
   H+ + NADPH + O2 + lathosterol -> 2 H2O + NADP+ + provitamin D3  (endoplasmic reticulum)
   Genes: SC5D or CYP7A1
   Evidence: PMID 10344195
   MetaNetX MNXR101245 Closed in the default model.

38. 7-Dehydrocholesterol Reductase (MAR00228), EC 1.3.1.21
   H+ + NADPH + provitamin D3 -> cholesterol + NADP+  (endoplasmic reticulum)
   Genes: DHCR7
   Evidence: PMID 15670717
   MetaNetX MNXR97384

39. 5Alpha-Cholest-7-En-3Beta-Ol Delta7-Delta8-Isomerase (MAR02339), EC 5.3.3.5
   lathosterol <-> cholestenol  (endoplasmic reticulum)
   Genes: EBP
   Evidence: PMID 12133002, 4475632, 5810070

40. C-4 Methyl Sterol Oxidase (MAR00118)
   NAD+ + O2 + 3-keto-4-methylzymosterol -> CO2 + H+ + NADH + Zymosterol Intermediate 2  (endoplasmic reticulum)
   Genes: MSMO1 or NSDHL
   MetaNetX MNXR96420

41. Hydroxysteroid (17-Beta) Dehydrogenase 7 (MAR02301), EC 1.1.1.270
   3 H+ + NADP+ + 3-keto-4-methylzymosterol <-> NADPH + 4alpha-methylzymosterol  (endoplasmic reticulum)
   Genes: HSD17B7
   Evidence: PMID 10544267, 12732193, 12829805

42. Biosynthesis of Steroids Enzyme Catalyzed (MAR02302)
   2 H2O + 4alpha-methylzymosterol -> CO2 + 6 H+ + zymosterol  (endoplasmic reticulum)
   Evidence: PMID 11108725

43. C-3 Sterol Dehydrogenase (4-Methylzymosterol) (MAR00114)
   NAD+ + 4alpha-carboxy-4beta-methyl-5alpha-cholesta-8,24-dien-3beta-ol -> CO2 + H+ + NADH + 3-keto-4-methylzymosterol  (endoplasmic reticulum)
   Genes: NSDHL
   Evidence: PMID 12829805
   MetaNetX MNXR96410

44. 4, 4-Dimethyl-5A-Cholesta-8, 24-Dien-3B-Ol:NADP+ D14-Oxidoreductase (MAR02199), EC 1.3.1.70
   NADP+ + 14-demethyllanosterol <-> H+ + NADPH + 4,4-dimethyl-5alpha-cholesta-8,14,24-trien-3beta-ol  (endoplasmic reticulum)
   Genes: TM7SF2
   Evidence: PMID 11969204, 7946524

45. Methylsterol Monooxygenase (MAR02300), EC 1.14.13.72
   H+ + NADPH + 2 O2 + 14-demethyllanosterol -> 2 H2O + NADP+ + 4alpha-carboxy-4beta-methyl-5alpha-cholesta-8,24-dien-3beta-ol  (endoplasmic reticulum)
   Evidence: PMID 14653780, 6299366, 7430141

46. Presqualene Diphosphate:Farnesyl-Diphosphate Farnesyltransferase (MAR02147), EC 2.5.1.21
   H+ + NADPH + presqualene-PP <-> NADP+ + PPi + squalene  (endoplasmic reticulum)
   Genes: FDFT1
   Evidence: PMID 10449533, 1527001, 7864626, 8509416

47. Farnesyl-Diphosphate:Farnesyl-Diphosphate Farnesyltransferase (MAR02026), EC 2.5.1.21
   2 farnesyl-PP <-> PPi + presqualene-PP  (endoplasmic reticulum)
   Genes: FDFT1
   Evidence: PMID 11108725, 1527001, 17180682, 7864626, 8509416

48. RE3180C (MAR03536)
   3 24,25-dihydrolanosterol + CO2 <-> 2 H2O + 3 4,4-Dimethylcholesta-8(9),14-Dien-3Beta-Ol + 4 One Carbon Unit  (cytosol)
   Evidence: PMID 11111101

49. Delta14-Sterol Reductase (MAR03420), EC 1.3.1.70
   H+ + NADPH + 4,4-Dimethylcholesta-8(9),14-Dien-3Beta-Ol <-> 4,4-dimethyl-5alpha-cholesta-8-en-3-beta-ol + NADP+  (cytosol)
   Genes: TM7SF2
   Evidence: PMID 11111101

50. RE3181C (MAR03598)
   CO2 + 3 lanosterol -> 3 4,4-dimethyl-5alpha-cholesta-8,14,24-trien-3beta-ol + 2 H2O + 4 One Carbon Unit  (cytosol)
   Evidence: PMID 11111101

51. Hydrolysis of 1-Gamma-Linolenoyl-Cholesterol, Cholesterol-Ester (18:3, Delta 6, 9, 12) (MAR09942), EC 3.1.1.13
   H2O + 1-Gamma-Linolenoyl-Cholesterol, Cholesterol-Ester (18:3, Delta 6, 9, 12) -> cholesterol + gamma-linolenate + H+  (lysosome)
   Genes: LIPA or CEL
   Evidence: PMID 377822 Closed in the default model.

52. Hydrolysis of 1-Linoleoyl-Cholesterol, Cholesterol-Ester (18:2, Delta 9, 12) (MAR09943), EC 3.1.1.13
   H2O + 1-Linoleoyl-Cholesterol, Cholesterol-Ester (18:2, Delta 9, 12) -> cholesterol + H+ + linoleate  (lysosome)
   Genes: LIPA or CEL
   Evidence: PMID 377822 Closed in the default model.

53. Hydrolysis of 1-Vaccenoyl-Cholesterol, Cholesterol-Ester (18:1, Delta 11) (MAR09944), EC 3.1.1.13
   H2O + 1-Vaccenoyl-Cholesterol, Cholesterol-Ester (18:1, Delta 11) -> cholesterol + cis-vaccenic acid + H+  (lysosome)
   Genes: LIPA or CEL
   Evidence: PMID 377822 Closed in the default model.

54. Hydrolysis of 1-Timnodnoyl-Cholesterol, Cholesterol-Ester (20:5, Delta 5, 8, 11, 14, 17) (MAR09945), EC 3.1.1.13
   H2O + 1-Timnodnoyl-Cholesterol, Cholesterol-Ester (20:5, Delta 5,8,11,14,17) -> cholesterol + EPA + H+  (lysosome)
   Genes: LIPA or CEL
   Evidence: PMID 377822 Closed in the default model.

55. Hydrolysis of Cholesteryl Arachidonate, Cholesterol-Ester (20:4, Delta 5, 8, 11, 14) (MAR09946), EC 3.1.1.13
   H2O + Cholesteryl Arachidonate, Cholesterol-Ester (20:4, Delta 5,8,11,14) -> arachidonate + cholesterol + H+  (lysosome)
   Genes: LIPA or CEL
   Evidence: PMID 377822 Closed in the default model.

56. Hydrolysis of Cholesteryl Docosahexanoate, Cholesterol-Ester (22:6, Delta 4, 7, 10, 13, 16, 19) (MAR09947), EC 3.1.1.13
   H2O + Cholesteryl Docosahexanoate, Cholesterol-Ester (22:6, Delta 4,7,10,13,16,19) -> cholesterol + DHA + H+  (lysosome)
   Genes: LIPA or CEL
   Evidence: PMID 377822 Closed in the default model.

57. Formation of Mevalonate-Lactone (MAR11506)
   (R)-mevalonate + H+ -> H2O + Mevalonate-Lactone  (cytosol)
   Evidence: PMID 11522061 Closed in the default model.

Genes: HMGCS1, MVD, GGPS1, FDPS, CYP27A1, DHCR24, AACS, HMGCL, HMGCLL1, ACAT2, HMGCR, TM7SF2, NSDHL, HSD17B4, MSMO1, DHCR7, EBP, IDI1, IDI2, CYP4F8, LSS, SC5D, CYP7A1, MVK, PMVK, SQLE, FDFT1, CYP51A1, HSD17B7, LIPA, CEL